One subsystem of lane121s003986_megahit (franciscozorrilla/soil_auxo), a genome-scale metabolic model of an organism or community that the file does not name: 4 reactions and 1 gene.
The model file names no subsystems; reactions are grouped by the subsystem or pathway that their identifiers have in BiGG, VMH, KEGG or MetaCyc, so a group may be only a fragment of its pathway.

reaction | equation | compartment | EC | gene rule | PMID
Benzoylsuccinyl-CoA thiolase | CoA + 4 H+ + O-Succinylbenzoyl-CoA <=> Benzoyl-CoA + Succinyl-CoA | cytosol | - | - | -
Succinyl:benzoate CoA transferase | Benzoate + 4 H+ + Succinyl-CoA <=> Benzoyl-CoA + Succinate | cytosol | - | - | -
Benzaldehyde dehydrogenase | Benzaldehyde + H2O + NAD+ <=> Benzoate + 2 H+ + NADH | cytosol | 1.2.1.28, 1.2.1.29 | k141_71_flag_0_multi_256_9951_len_625144_54 | -
4-hydroxybenzaldehyde dehydrogenase | 4-Hydroxybenzaldehyde + H2O + NAD+ <=> 4-Hydroxybenzoate + 2 H+ + NADH | cytosol | 1.2.1.28, 1.2.1.64 | k141_71_flag_0_multi_256_9951_len_625144_54 | -

Subsystem: Aromatic Compound degradation